One subsystem of allOutput (diCenzo-GC/Rhizobium_review_article), a genome-scale metabolic model of an organism or community that the file does not name: 10 reactions and 14 genes.
The model file names no subsystems; reactions are grouped by the subsystem or pathway that their identifiers have in BiGG, VMH, KEGG or MetaCyc, so a group may be only a fragment of its pathway.

- ATP + PRPP => PPi + Phosphoribosyl-ATP in the cytosol. ATP phosphoribosyltransferase (EC 2.4.2.17), encoded by smc00917 and smc00918. PROTEIN_ASSOCIATION:(HisG and HisZ);KEGG_RID:R01071;PROTEIN_CLASS:2.4.2.17;SUPPORT_LEVEL:Experimental;REFERENCES:This study
- H2O + Phosphoribosyl-ATP => PPi + Phosphoribosyl-AMP in the cytosol. Phosphoribosyl-ATP pyrophosphatase (EC 3.6.1.31), encoded by smc02568. PROTEIN_ASSOCIATION:HisE;KEGG_RID:R04035;PROTEIN_CLASS:3.6.1.31;SUPPORT_LEVEL:Experimental;REFERENCES:This study
- H2O + Phosphoribosyl-AMP <=> phosphoribosylformiminoaicar-phosphate in the cytosol. Phosphoribosyl-AMP cyclohydrolase (EC 3.5.4.19), encoded by smc01004. PROTEIN_ASSOCIATION:HisI;KEGG_RID:R04037;PROTEIN_CLASS:3.5.4.19;SUPPORT_LEVEL:Experimental;REFERENCES:This study
- phosphoribosylformiminoaicar-phosphate <=> phosphoribulosylformimino-AICAR-phosphate in the cytosol. Phosphoribosylformimino-5-aminoimidazole carboxamide ribotide isomerase (EC 5.3.1.16), encoded by smc02570. PROTEIN_ASSOCIATION:HisA;KEGG_RID:R04640;PROTEIN_CLASS:5.3.1.16;SUPPORT_LEVEL:Experimental;REFERENCES:This study
- L-Glutamine + phosphoribulosylformimino-AICAR-phosphate => L-Glutamate + H+ + D-erythro-imidazol-glycerol-phosphate + AICAR in the cytosol. imidazole glycerol phosphate (EC 2.4.2.-, 4.1.3.-, 4.3.2.10), encoded by smc02569 and smc02572. PROTEIN_ASSOCIATION:(HisF and HisH);KEGG_RID:R04558;PROTEIN_CLASS:4.1.3- and 2.4.2.-;SUPPORT_LEVEL:Experimental;REFERENCES:This study
- 2-Oxoglutarate + L-histidinol-phosphate <=> L-Glutamate + imidazole acetol-phosphate in the cytosol. Histidinol-phosphate aminotransferase (EC 2.6.1.9), encoded by smc02393 or smc00710 or sma0387 or smc03885. PROTEIN_ASSOCIATION:(HisC4 or HisC1 or HisC3 or HisC2);KEGG_RID:R03243;PROTEIN_CLASS:2.6.1.9;SUPPORT_LEVEL:Predicted;REFERENCES:;Based on this TnSeq data, mutation of any of the chromosomal genes does not result in histidine auxotrophy regardless of whether pSymA and pSymB are present.  Therefore, it is likely that at least two chromosomal copies are active, if not all four versions of this protein.
- D-erythro-imidazol-glycerol-phosphate => H2O + imidazole acetol-phosphate in the cytosol. Imidazoleglycerol-phosphate dehydratase (EC 4.2.1.19), encoded by smc02574. PROTEIN_ASSOCIATION:HisB;KEGG_RID:R03457;PROTEIN_CLASS:4.2.1.19;SUPPORT_LEVEL:Experimental;REFERENCES:This study
- H2O + L-histidinol-phosphate => Phosphate + H+ + L-Histidinol in the cytosol. L-Histidinol-phosphate phosphohydrolase (EC 3.1.3.15), encoded by smc04042. PROTEIN_ASSOCIATION:Smc04042;KEGG_RID:R03013;PROTEIN_CLASS:3.1.3.15;SUPPORT_LEVEL:Experimental but incomplete;REFERENCES:This study;It was previously noted (Dunn 2015) that rhizobia lack the classical enzyme catalyzing this reaction and that the HisB ezymes of rhizobia are unlikely to be bifunctional and also perform this role.  Instead, it was hypothesized that an inositol monophosphatase family protein could fulfil this function (Dunn 2015).  As Smc04042 is an inositol monophosphatase family protein that was essential in this Tn-seq work, and its mutation results in histidine auxotrophy (Fig
- NAD + L-Histidinol <=> NADH + H+ + L-Histidinal in the cytosol. Histidinol dehydrogenase (EC 1.1.1.23), encoded by smc02307. PROTEIN_ASSOCIATION:HisD;KEGG_RID:R03012;PROTEIN_CLASS:1.1.1.23;SUPPORT_LEVEL:Experimental;REFERENCES:This study
- H2O + NAD + L-Histidinal => NADH + 2 H+ + L-Histidine in the cytosol. Histidinal dehydrogenase (EC 1.1.1.23), encoded by smc02307. PROTEIN_ASSOCIATION:HisD;KEGG_RID:R01163;PROTEIN_CLASS:1.1.1.23;SUPPORT_LEVEL:Experimental;REFERENCES:This study

Genes: smc00917, smc00918, smc02568, smc01004, smc02570, smc02569, smc02572, smc02574, smc02393, smc00710, sma0387, smc03885, smc04042, smc02307

Subsystem: Histidine metabolism